Selenocompound metabolism in Enterococcus faecalis
Subsystem of 657310.3 (emmamglass/PATHGENN), a genome-scale metabolic model of Enterococcus faecalis. It holds 7 reactions and 22 genes.
The model file names no subsystems; reactions are grouped by the subsystem or pathway that their identifiers have in BiGG, VMH, KEGG or MetaCyc, so a group may be only a fragment of its pathway.
The model names genes by KEGG entries, such as tta:Theth_1508. These are probably homologs, not this organism's own genes.

- Selenocystathionine + H2O <-> NH3 + Pyruvate + Selenohomocysteine in the cytosol. Selenocystathionine L-homocysteine-lyase (deaminating) (EC 4.4.1.8), encoded by tta:Theth_1508 or efa:EF0290 or efs:EFS1_0026 or ene:ENT_26640.
- Selenohomocysteine + 5-Methyltetrahydropteroyltri-L-glutamate <-> Selenomethionine + Tetrahydropteroyltri-L-glutamate in the cytosol. 5-methyltetrahydropteroyltri-L-glutamate:L-selenohomocysteine Se-methyltransferase (EC 2.1.1.13, 2.1.1.14), encoded by efl:EF62_0728 or daa:AKL17_2636.
- Selenomethionine + H2O <-> Methaneselenol + NH3 + 2-Oxobutyrate in the cytosol. Selenomethionine methanethiol-lyase (deaminating) (EC 4.4.1.1, 4.4.1.11), encoded by cbi:CLJ_B0032 or gai:IMCC3135_27095.
- Methylselenic acid + 2 NADPH + 3 H+ <-> 2 H2O + 2 NADP + Methaneselenol in the cytosol. methaneselenol:NADP+ oxidoreductase (EC 1.8.1.9), encoded by tum:CBW65_19860 or elm:ELI_0642 or chrz:CO230_04525 or sphz:E3D81_00260 or efd:EFD32_2355 or tfa:BW733_11380.
- Selenate + ATP <-> PPi + Adenylylselenate in the cytosol. ATP:selenate adenylyltransferase (EC 2.7.7.4), encoded by bsym:CIT39_26695 or bvl:BF3285c1_0489 or pmob:HG718_01310 or nmv:NITMOv2_0338 or fer:FNB15_04195 or ksc:CD178_02331.
- Selenite + 3 NADPH + 4 H+ <-> 3 H2O + 3 NADP + Selenide in the cytosol. Hydrogen selenide:NADP+ oxidoreductase (EC 1.8.1.-, 1.8.1.9), encoded by tum:CBW65_19860 or elm:ELI_0642 or chrz:CO230_04525 or sphz:E3D81_00260 or efd:EFD32_2355 or tfa:BW733_11380.
- H2O + ATP + Selenide <-> Selenophosphate + Phosphate + AMP + H+ in the cytosol. Selenide,Water Dikinase (EC 2.7.9.3), encoded by ene:ENT_17450 or efa:EF2567.

Genes: efl:EF62_0728, daa:AKL17_2636, tta:Theth_1508, efa:EF0290, efs:EFS1_0026, ene:ENT_26640, bsym:CIT39_26695, bvl:BF3285c1_0489, pmob:HG718_01310, nmv:NITMOv2_0338, fer:FNB15_04195, ksc:CD178_02331, cbi:CLJ_B0032, gai:IMCC3135_27095, tum:CBW65_19860, elm:ELI_0642, chrz:CO230_04525, sphz:E3D81_00260, efd:EFD32_2355, tfa:BW733_11380, ene:ENT_17450, efa:EF2567